AGORA2 Klebsiella pneumoniae VAKPC269: Unassigned
Organism: Klebsiella pneumoniae VAKPC269
6 reactions and 14 genes.
Reactions are grouped by the subsystem they have in other AGORA2 strains.

1. Oxaloacetate Decarboxylase, EC 1.1.1.38, 1.1.1.40, 4.1.1.-, 4.1.1.3
   H+ + Oxaloacetate -> CO2 + Pyruvate  (cytoplasm)
   Genes: HK43_RS03760 or HK43_RS03755 or HK43_RS03750

2. Propanoate:CoA ligase (AMP-forming) irreversible
   ATP + H+ + Propionate -> Propinol adenylate + Diphosphate  (cytoplasm)
   Genes: WP_002885145.1 or HK43_RS01845

3. Propinol Adenylate:Coa Ligase (AMP-Forming) Ec:6.2.1.17 Ec:6.2.1.1
   Propinol adenylate + CoA <-> AMP + H+ + Propanoyl-CoA  (cytoplasm)
   Genes: HK43_RS01845 or WP_002885145.1

4. ATP:(R)-Glycerate 3-Phosphotransferase Ec:2.7.1.31
   ATP + D-glycerate -> 3-Phospho-D-glycerate + ADP + H+  (cytoplasm)
   Genes: HK43_RS05850 or HK43_RS02940 or WP_002904836.1 or WP_002915222.1 or HK43_RS24345 or WP_002907739.1 or HK43_RS14425 or HK43_RS08860

5. Isocitrate:NADP+ Oxidoreductase (Decarboxylating) Ec:1.1.1.42
   Isocitrate + NADP+ <-> oxalatosuccinate(3-) + H+ + NADPH  (cytoplasm)
   Genes: HK43_RS24030

6. Oxalosuccinate:NADP+ Oxidoreductase (Decarboxylating) Ec:1.1.1.42
   oxalatosuccinate(3-) + H+ -> 2-Oxoglutarate + CO2  (cytoplasm)
   Genes: HK43_RS24030

Genes: HK43_RS03760, HK43_RS03755, HK43_RS03750, HK43_RS24030, HK43_RS01845, WP_002885145.1, HK43_RS05850, HK43_RS02940, WP_002904836.1, WP_002915222.1, HK43_RS24345, WP_002907739.1, HK43_RS14425, HK43_RS08860